One subsystem of Youngiibacter_fragilis_232_101_SEED_model (sandialabs/RetSynth), a genome-scale metabolic model of Youngiibacter fragilis: 3 reactions and 3 genes.
The model file names no subsystems; reactions are grouped by the subsystem or pathway that their identifiers have in BiGG, VMH, KEGG or MetaCyc, so a group may be only a fragment of its pathway.

- L-Glutamate <-> D-Glutamate in the cytosol_0. L-Glutamate racemase (EC 5.1.1.3), encoded by kb|g.216537.CDS.2331.
- UDP-N-acetylmuramoyl-L-alanine + D-Glutamate + ATP -> H+ + Phosphate + UDP-N-acetylmuramoyl-L-alanyl-D-glutamate + ADP in the cytosol_0. UDP-N-acetylmuramoyl-L-alanine:D-glutamate ligase(ADP-forming) (EC 6.3.2.9), encoded by kb|g.216537.CDS.1941.
- UDP-MurNAc + ATP + L-Alanine -> UDP-N-acetylmuramoyl-L-alanine + H+ + Phosphate + ADP in the cytosol_0. UDP-N-acetylmuramate:L-alanine ligase (ADP-forming) (EC 6.3.2.8), encoded by kb|g.216537.CDS.1257.

Genes: kb|g.216537.CDS.2331, kb|g.216537.CDS.1257, kb|g.216537.CDS.1941

Subsystem: D-Glutamine and D-glutamate metabolism